A KEGG organism pathway
Organism: Alicyclobacillus mengziensis (Prokaryotes > Bacteria > Bacilli > Alicyclobacillus) (part 7 of 8)
Derived from the reference map by orthology, which does not show that the pathway is active here.

[Further reactions]
  Thiamin diphosphate <=> Thiamin monophosphate. Thiamin diphosphate + H2O <=> Thiamin monophosphate + Orthophosphate (R00615, EC 3.6.1.-). Catalysed by ribosome biogenesis GTPase / thiamine phosphate phosphatase: rsgA.
  Thiamin diphosphate <=> Thiamin triphosphate. Thiamin diphosphate + ADP <=> Thiamin triphosphate + AMP (R11319, EC 2.7.4.3). Catalysed by adenylate kinase: JZ786_02985.
  1-Phosphatidyl-D-myo-inositol <=> Inositol 1-phosphate. 1-Phosphatidyl-D-myo-inositol + H2O <=> Inositol 1-phosphate + 1,2-Diacyl-sn-glycerol (R03332, EC 3.1.4.3). Catalysed by phospholipase C: JZ786_20925.
  Inositol 1-phosphate <=> myo-Inositol. Inositol 1-phosphate + H2O <=> myo-Inositol + Orthophosphate (R01185, EC 3.1.3.25). Catalysed by myo-inositol-1(or 4)-monophosphatase: JZ786_09330.
  2,4,6/3,5-Pentahydroxycyclohexanone <=> 3D-3,5/4-Trihydroxycyclohexane-1,2-dione. 2,4,6/3,5-Pentahydroxycyclohexanone <=> 3D-3,5/4-Trihydroxycyclohexane-1,2-dione + H2O (R02782, EC 4.2.1.44). Catalysed by inosose dehydratase: JZ786_10320.
  5-Deoxy-D-glucuronate <=> 2-Deoxy-5-keto-D-gluconic acid (R08503, EC 5.3.1.30). Catalysed by 5-deoxy-glucuronate isomerase: iolB (JZ786_22355).
  Links Menaquinol and Menaquinone. 2 Menaquinol + Oxygen + n H+ <=> 2 Menaquinone + 2 H2O + n H+ (R09492, EC 7.1.1.5). Catalysed by cytochrome aa3-600 menaquinol oxidase subunit II: JZ786_18580, JZ786_19375, JZ786_19865, JZ786_21175; cytochrome aa3-600 menaquinol oxidase subunit I: JZ786_18585, JZ786_19380, JZ786_19860, JZ786_21170; cytochrome aa3-600 menaquinol oxidase subunit III: JZ786_18590, JZ786_19385, JZ786_19855, JZ786_21165; cytochrome aa3-600 menaquinol oxidase subunit IV: qoxD (JZ786_21160).
  Menaquinone <=> Menaquinol. Menaquinone + H+ + NADH <=> Menaquinol + NAD+ (R02964, EC 1.6.5.2). Catalysed by NAD(P)H dehydrogenase (quinone): JZ786_10735, wrbA (JZ786_15680), JZ786_19985.
  3,4-Dihydroxybenzoate <=> 4-Carboxy-2-hydroxymuconate semialdehyde. 3,4-Dihydroxybenzoate + Oxygen <=> 4-Carboxy-2-hydroxymuconate semialdehyde (R01632, EC 1.13.11.8). Catalysed by protocatechuate 4,5-dioxygenase, alpha chain: JZ786_13055.
  2-Polyprenyl-6-methoxy-1,4-benzoquinone <=> 2-Polyprenyl-3-methyl-6-methoxy-1,4-benzoquinone. 2-Polyprenyl-6-methoxy-1,4-benzoquinone + S-Adenosyl-L-methionine <=> 2-Polyprenyl-3-methyl-6-methoxy-1,4-benzoquinone + S-Adenosyl-L-homocysteine (R08774). Catalysed by demethylmenaquinone methyltransferase / 2-methoxy-6-polyprenyl-1,4-benzoquinol methylase: JZ786_14370.
  Links Ubiquinol and Ubiquinone. 2 Ubiquinol + Oxygen + 4 H+ <=> 2 Ubiquinone + 2 H2O + 4 H+ (R11325, EC 7.1.1.7). Catalysed by cytochrome bd ubiquinol oxidase subunit I: JZ786_17520, JZ786_17775, JZ786_19965, JZ786_21955; cytochrome bd ubiquinol oxidase subunit II: cydB (JZ786_17515), JZ786_17770, JZ786_19960, cydB (JZ786_21950).
  meso-2,6-Diaminoheptanedioate <=> UDP-N-acetylmuramoyl-L-alanyl-gamma-D-glutamyl-meso-2,6-diaminopimelate. ATP + UDP-N-acetylmuramoyl-L-alanyl-D-glutamate + meso-2,6-Diaminoheptanedioate <=> ADP + Orthophosphate + UDP-N-acetylmuramoyl-L-alanyl-gamma-D-glutamyl-meso-2,6-diaminopimelate (R02788, EC 6.3.2.13). Catalysed by UDP-N-acetylmuramoyl-L-alanyl-D-glutamate--2,6-diaminopimelate ligase: JZ786_11510, JZ786_22810.
  UDP-N-acetylmuramoyl-L-alanyl-gamma-D-glutamyl-meso-2,6-diaminopimelate <=> UDP-N-acetylmuramoyl-L-alanyl-D-glutamyl-6-carboxy-L-lysyl-D-alanyl-D-alanine. ATP + UDP-N-acetylmuramoyl-L-alanyl-gamma-D-glutamyl-meso-2,6-diaminopimelate + D-Alanyl-D-alanine <=> ADP + Orthophosphate + UDP-N-acetylmuramoyl-L-alanyl-D-glutamyl-6-carboxy-L-lysyl-D-alanyl-D-alanine (R04617, EC 6.3.2.10). Catalysed by UDP-N-acetylmuramoyl-tripeptide--D-alanyl-D-alanine ligase: JZ786_16065, JZ786_18535.
  UDP-N-acetylmuramoyl-L-alanyl-D-glutamyl-6-carboxy-L-lysyl-D-alanyl-D-alanine <=> Undecaprenyl-diphospho-N-acetylmuramoyl-L-alanyl-D-glutamyl-meso-2,6-diaminopimeloyl-D-alanyl-D-alanine. UDP-N-acetylmuramoyl-L-alanyl-D-glutamyl-6-carboxy-L-lysyl-D-alanyl-D-alanine + di-trans,poly-cis-Undecaprenyl phosphate <=> UMP + Undecaprenyl-diphospho-N-acetylmuramoyl-L-alanyl-D-glutamyl-meso-2,6-diaminopimeloyl-D-alanyl-D-alanine (R05630, EC 2.7.8.13). Catalysed by phospho-N-acetylmuramoyl-pentapeptide-transferase: JZ786_11515.
  Undecaprenyl-diphospho-N-acetylmuramoyl-L-alanyl-D-glutamyl-meso-2,6-diaminopimeloyl-D-alanyl-D-alanine <=> Undecaprenyl-diphospho-N-acetylmuramoyl-(N-acetylglucosamine)-L-alanyl-D-glutamyl-meso-2,6-diaminopimeloyl-D-alanyl-D-alanine. Undecaprenyl-diphospho-N-acetylmuramoyl-L-alanyl-D-glutamyl-meso-2,6-diaminopimeloyl-D-alanyl-D-alanine + UDP-N-acetyl-alpha-D-glucosamine <=> Undecaprenyl-diphospho-N-acetylmuramoyl-(N-acetylglucosamine)-L-alanyl-D-glutamyl-meso-2,6-diaminopimeloyl-D-alanyl-D-alanine + UDP (R05032, EC 2.4.1.227). Catalysed by UDP-N-acetylglucosamine--N-acetylmuramyl-(pentapeptide) pyrophosphoryl-undecaprenol N-acetylglucosamine transferase: murG (JZ786_11530).
  Sucrose <=> D-Glucose + D-Fructose. Sucrose + H2O <=> D-Fructose + D-Glucose (R00801, EC 3.2.1.10, 3.2.1.20). Catalysed by oligo-1,6-glucosidase: JZ786_21310, JZ786_21620; alpha-glucosidase: JZ786_03610, JZ786_22060.
  Cellobiose <=> D-Glucose. Cellobiose + H2O <=> 2 D-Glucose (R00306, EC 3.2.1.21). Catalysed by beta-glucosidase: JZ786_02145.
  Cellodextrin <=> Cellobiose. Cellodextrin + (n-2) H2O <=> (n-2) D-Glucose + Cellobiose (R02887, EC 3.2.1.21). Catalysed by beta-glucosidase: JZ786_02145.
  beta-D-Glucoside <=> D-Glucose. beta-D-Glucoside + H2O <=> D-Glucose + ROH (R03527, EC 3.2.1.21). Catalysed by beta-glucosidase: JZ786_02145.
  D-Glucuronolactone <=> D-Glucarate. D-Glucuronolactone + NAD+ + 2 H2O <=> D-Glucarate + NADH + H+ (R02957, EC 1.2.1.3). Catalysed by aldehyde dehydrogenase (NAD+): JZ786_10680, JZ786_13230.
  2,5-Dioxopentanoate <=> 2-Oxoglutarate. 2,5-Dioxopentanoate + NAD+ + H2O <=> 2-Oxoglutarate + NADH + H+ (R11768, EC 1.2.1.-). Catalysed by alpha-ketoglutaric semialdehyde dehydrogenase: JZ786_10200.
  L-Xylulose <=> L-Xylulose 1-phosphate. ATP + L-Xylulose <=> ADP + L-Xylulose 1-phosphate (R01902, EC 2.7.1.5). Catalysed by rhamnulokinase: JZ786_10280.
  L-Arabinose <=> L-Ribulose (R01761, EC 5.3.1.4). Catalysed by L-arabinose isomerase: araA (JZ786_07800).
  O-Succinyl-L-homoserine <=> 2-Oxobutanoate. O-Succinyl-L-homoserine + H2O <=> 2-Oxobutanoate + Succinate + Ammonia (R00999, EC 2.5.1.48). Catalysed by cystathionine gamma-synthase: JZ786_11440.
  O-Succinyl-L-homoserine <=> L-Homocysteine. O-Succinyl-L-homoserine + Hydrogen sulfide <=> L-Homocysteine + Succinate (R01288, EC 2.5.1.48). Catalysed by cystathionine gamma-synthase: JZ786_11440.
  Adenosyl cobyrinate hexaamide <=> Adenosyl cobinamide. Adenosyl cobyrinate hexaamide + (R)-1-Aminopropan-2-ol <=> Adenosyl cobinamide + H2O (R05226, EC 3.5.1.90). Catalysed by adenosylcobinamide hydrolase: JZ786_00050, JZ786_07515.
  Indole-3-acetaldehyde <=> Indole-3-acetate. Indole-3-acetaldehyde + NAD+ + H2O <=> Indole-3-acetate + NADH + H+ (R02678, EC 1.2.1.3). Catalysed by aldehyde dehydrogenase (NAD+): JZ786_10680, JZ786_13230.
  (Indol-3-yl)acetamide <=> Indole-3-acetate. (Indol-3-yl)acetamide + H2O <=> Indole-3-acetate + Ammonia (R03096, EC 3.5.1.4). Catalysed by amidase: JZ786_02125, JZ786_08205, JZ786_18150.
  Phenylacetyl-CoA <=> Phenylacetic acid. Phenylacetyl-CoA + H2O <=> Phenylacetic acid + CoA (R09840, EC 3.1.2.-). Catalysed by acyl-CoA thioesterase: JZ786_03325.
  L-Formylkynurenine <=> Formylanthranilate. L-Formylkynurenine + H2O <=> Formylanthranilate + L-Alanine (R03936, EC 3.7.1.3). Catalysed by kynureninase: kynU.
  Formylanthranilate <=> Anthranilate. Formylanthranilate + H2O <=> Formate + Anthranilate (R00988, EC 3.5.1.9). Catalysed by arylformamidase: JZ786_08900.
  Anthranilate <=> L-Kynurenine. L-Kynurenine + H2O <=> Anthranilate + L-Alanine (R00987, EC 3.7.1.3). Catalysed by kynureninase: kynU.
  3-Hydroxyanthranilate <=> Cinnavalininate. 2 3-Hydroxyanthranilate + 4 Oxygen <=> Cinnavalininate + 2 Superoxide + 2 Hydrogen peroxide + 2 H+ (R02670, EC 1.11.1.21). Catalysed by catalase-peroxidase: katG.
  Nicotinate D-ribonucleotide <=> Nicotinate. Nicotinate D-ribonucleotide + Diphosphate + ADP + Orthophosphate <=> Nicotinate + 5-Phospho-alpha-D-ribose 1-diphosphate + ATP + H2O + H+ (R01724, EC 6.3.4.21). Catalysed by nicotinate phosphoribosyltransferase: JZ786_09335.
  Nicotinate D-ribonucleotide <=> Nicotinate D-ribonucleoside. Nicotinate D-ribonucleotide + H2O <=> Nicotinate D-ribonucleoside + Orthophosphate (R03346, EC 3.1.3.5). Catalysed by 5'-nucleotidase: JZ786_04190; 5'/3'-nucleotidase: surE; 5'-nucleotidase / UDP-sugar diphosphatase: JZ786_23465.
  Nicotinate D-ribonucleoside <=> Nicotinate. Nicotinate D-ribonucleoside + Orthophosphate <=> Nicotinate + alpha-D-Ribose 1-phosphate + H+ (R02295, EC 2.4.2.1). Catalysed by purine-nucleoside phosphorylase: deoD.
  NAD+ <=> NADP+. ATP + NAD+ <=> ADP + NADP+ (R00104, EC 2.7.1.23). Catalysed by NAD+ kinase: JZ786_15115.
  NAD+ <=> Nicotinamide. NAD+ + Histone N6-acetyl-L-lysine + H2O <=> Nicotinamide + Histone-L-lysine + O-Acetyl-ADP-ribose + H+ (R10633, EC 2.3.1.286). Catalysed by NAD-dependent protein deacetylase/lipoamidase: JZ786_14560, JZ786_15970.
  NAD+ <=> Nicotinamide. NAD+ + Protein N6-acetyl-L-lysine + H2O <=> Nicotinamide + Protein lysine + O-Acetyl-ADP-ribose + H+ (R10634, EC 2.3.1.286). Catalysed by NAD-dependent protein deacetylase/lipoamidase: JZ786_14560, JZ786_15970.
  dGDP <=> dGTP. dGTP + Pyruvate <=> dGDP + Phosphoenolpyruvate (R01858, EC 2.7.1.40). Catalysed by pyruvate kinase: pyk.
  dGDP <=> dGMP. ATP + dGMP <=> ADP + dGDP (R02090, EC 2.7.4.8). Catalysed by guanylate kinase: gmk.
  dCDP <=> dCMP. ATP + dCMP <=> ADP + dCDP (R01665, EC 2.7.4.25). Catalysed by CMP/dCMP kinase: JZ786_14435.
  4-Methyl-2-oxopentanoate <=> L-Leucine. L-Leucine + H2O + NAD+ <=> 4-Methyl-2-oxopentanoate + Ammonia + NADH + H+ (R01088, EC 1.4.1.9). Catalysed by leucine dehydrogenase: JZ786_14760.
  Links Enzyme N6-(lipoyl)lysine + 4-Methyl-2-oxopentanoate and [Dihydrolipoyllysine-residue (2-methylpropanoyl)transferase] S-(3-methylbutanoyl)dihydrolipoyllysine. 4-Methyl-2-oxopentanoate + Enzyme N6-(lipoyl)lysine <=> [Dihydrolipoyllysine-residue (2-methylpropanoyl)transferase] S-(3-methylbutanoyl)dihydrolipoyllysine + CO2 (R01702, EC 1.2.4.4). Catalysed by 2-oxoisovalerate dehydrogenase E1 component subunit alpha: JZ786_14750; 2-oxoisovalerate dehydrogenase E1 component subunit beta: JZ786_14745.
  L-Alanine <=> Pyruvate. L-Alanine + NAD+ + H2O <=> Pyruvate + Ammonia + NADH + H+ (R00396, EC 1.4.1.1). Catalysed by alanine dehydrogenase: ald (JZ786_09220), ald (JZ786_10230).
  L-Alanine <=> L-Aspartate. L-Aspartate <=> L-Alanine + CO2 (R00397, EC 4.1.1.12). Catalysed by aspartate 4-decarboxylase: aspD.
  L-Alanine <=> D-Alanine (R00401, EC 5.1.1.1). Catalysed by alanine racemase: alr (JZ786_21710).
  Formate <=> CO2. Formate + NAD+ <=> H+ + CO2 + NADH (R00519, EC 1.17.1.9). Catalysed by formate dehydrogenase major subunit: fdhF (JZ786_01140), fdhF (JZ786_11165), fdhF (JZ786_19950), fdhF (JZ786_22435).
  4-Guanidinobutanamide <=> 4-Guanidinobutanoate. 4-Guanidinobutanamide + H2O <=> 4-Guanidinobutanoate + Ammonia (R03180, EC 3.5.1.4). Catalysed by amidase: JZ786_02125, JZ786_08205, JZ786_18150.
  D-Arginine <=> 5-Guanidino-2-oxopentanoate. D-Arginine + 2-Oxo acid <=> 5-Guanidino-2-oxopentanoate + D-Amino acid (R02924, EC 2.6.1.21). Catalysed by D-alanine transaminase: JZ786_09475.
  Indole <=> L-Tryptophan. L-Serine + Indole <=> L-Tryptophan + H2O (R00674, EC 4.2.1.20). Catalysed by tryptophan synthase alpha chain: JZ786_14270; tryptophan synthase beta chain: trpB.
  D-Gluconic acid <=> 6-Phospho-D-gluconate. ATP + D-Gluconic acid <=> ADP + 6-Phospho-D-gluconate (R01737, EC 2.7.1.12). Catalysed by gluconokinase: JZ786_18505.
  O-Phospho-L-serine <=> L-Cysteine. O-Phospho-L-serine + Hydrogen sulfide <=> L-Cysteine + Orthophosphate (R07274, EC 2.5.1.47). Catalysed by cysteine synthase: cysK.
  Thiamine <=> 5-(2-Hydroxyethyl)-4-methylthiazole + 4-Amino-5-hydroxymethyl-2-methylpyrimidine. Thiamine + H2O <=> 4-Amino-5-hydroxymethyl-2-methylpyrimidine + 5-(2-Hydroxyethyl)-4-methylthiazole + H+ (R02133, EC 3.5.99.2). Catalysed by thiaminase (transcriptional activator TenA): tenA (JZ786_01840).
  4-Amino-5-aminomethyl-2-methylpyrimidine <=> 4-Amino-5-hydroxymethyl-2-methylpyrimidine. 4-Amino-5-aminomethyl-2-methylpyrimidine + H2O <=> 4-Amino-5-hydroxymethyl-2-methylpyrimidine + Ammonia (R09993, EC 3.5.99.2). Catalysed by thiaminase (transcriptional activator TenA): tenA.
  Thymidine <=> dTMP. ATP + Thymidine <=> ADP + dTMP (R01567, EC 2.7.1.21). Catalysed by thymidine kinase: JZ786_12290.
  dTTP <=> dTMP. dTTP + H2O <=> dTMP + Diphosphate (R11323, EC 3.6.1.-). Catalysed by nucleoside triphosphate pyrophosphatase: maf.
  Thymidine <=> dTMP. dTMP + H2O <=> Thymidine + Orthophosphate (R01569, EC 3.1.3.5). Catalysed by 5'-nucleotidase: JZ786_04190; 5'/3'-nucleotidase: surE; 5'-nucleotidase / UDP-sugar diphosphatase: JZ786_23465.
  7,8-Diaminononanoate <=> 8-Amino-7-(carboxyamino)nonanoate. 7,8-Diaminononanoate + CO2 <=> 8-Amino-7-(carboxyamino)nonanoate (R12933, EC 6.3.3.3). Catalysed by dethiobiotin synthetase: JZ786_06540.
  3-Hydroxypimeloyl-CoA <=> 3-Oxopimeloyl-CoA. 3-Hydroxypimeloyl-CoA + NAD+ <=> 3-Oxopimeloyl-CoA + NADH + H+ (R05305, EC 1.1.1.35). Catalysed by 3-hydroxyacyl-CoA dehydrogenase: JZ786_09480.
  3-Oxopimeloyl-CoA <=> Glutaryl-CoA. 3-Oxopimeloyl-CoA + CoA <=> Glutaryl-CoA + Acetyl-CoA (R05586, EC 2.3.1.16). Catalysed by acetyl-CoA acyltransferase: JZ786_08395, JZ786_09485, JZ786_15880.
  Biotin <=> Biotinyl-5'-AMP. ATP + Biotin <=> Diphosphate + Biotinyl-5'-AMP (R01074, EC 6.3.4.15). Catalysed by BirA family transcriptional regulator, biotin operon repressor / biotin---[acetyl-CoA-carboxylase] ligase: JZ786_14175.
  Biotinyl-5'-AMP <=> Holo-[carboxylase]. Biotinyl-5'-AMP + Apo-[carboxylase] <=> AMP + Holo-[carboxylase] (R05145, EC 6.3.4.15). Catalysed by BirA family transcriptional regulator, biotin operon repressor / biotin---[acetyl-CoA-carboxylase] ligase: JZ786_14175.
  Allantoate <=> (S)-Ureidoglycine. Allantoate + H2O <=> (S)-Ureidoglycine + Ammonia + CO2 (R02423, EC 3.5.3.9). Catalysed by allantoate deiminase: JZ786_18545.
  HCO3- <=> CO2. HCO3- + H+ <=> CO2 + H2O (R10092, EC 4.2.1.1). Catalysed by carbonic anhydrase: JZ786_08190.
  Starch <=> Dextrin. Starch <=> Dextrin + Maltose (R02112, EC 3.2.1.133). Catalysed by cyclomaltodextrinase / maltogenic alpha-amylase / neopullulanase: JZ786_09185, JZ786_21230.
  Cyclomaltodextrin <=> Maltodextrin. Cyclomaltodextrin + H2O <=> Maltodextrin (R03122, EC 3.2.1.54). Catalysed by cyclomaltodextrinase / maltogenic alpha-amylase / neopullulanase: JZ786_09185, JZ786_21230.
  Maltodextrin <=> Maltose. Maltodextrin + H2O <=> Maltose (R11262, EC 3.2.1.133). Catalysed by cyclomaltodextrinase / maltogenic alpha-amylase / neopullulanase: JZ786_09185, JZ786_21230.
  Maltose <=> D-Glucose. Maltose + H2O <=> 2 D-Glucose (R00028, EC 3.2.1.20). Catalysed by alpha-glucosidase: JZ786_03610, JZ786_22060.
  S-Adenosyl-L-homocysteine <=> S-Inosyl-L-homocysteine. S-Adenosyl-L-homocysteine + H2O <=> S-Inosyl-L-homocysteine + Ammonia (R00193, EC 3.5.4.28). Catalysed by 5-methylthioadenosine/S-adenosylhomocysteine deaminase: JZ786_10950, JZ786_14135.
  Tetrahydrobiopterin <=> 7,8-Dihydrobiopterin. Tetrahydrobiopterin + NADP+ <=> 7,8-Dihydrobiopterin + NADPH + H+ (R11765, EC 1.5.1.3). Catalysed by dihydrofolate reductase: JZ786_19690.
  Naringenin <=> Naringenin 7-O-beta-D-glucoside. Naringenin 7-O-beta-D-glucoside + H2O <=> Naringenin + beta-D-Glucose (R13081, EC 3.2.1.21). Catalysed by beta-glucosidase: JZ786_02145.
  (S)-3-Sulfolactate <=> 3-Sulfopyruvate. (S)-3-Sulfolactate + NAD+ <=> 3-Sulfopyruvate + NADH + H+ (R05693, EC 1.1.1.310). Catalysed by (S)-sulfolactate dehydrogenase: JZ786_10480, JZ786_13645.
  (2R)-3-Sulfolactate <=> Pyruvate. (2R)-3-Sulfolactate <=> Pyruvate + HSO3- (R07633, EC 4.4.1.24). Catalysed by (2R)-sulfolactate sulfo-lyase subunit alpha: JZ786_13615; (2R)-sulfolactate sulfo-lyase subunit beta: JZ786_13620.
  Ectoine <=> 5-Hydroxyectoine. Ectoine + 2-Oxoglutarate + Oxygen <=> 5-Hydroxyectoine + Succinate + CO2 (R08050, EC 1.14.11.55). Catalysed by ectoine hydroxylase: thpD (JZ786_02055).
  (S)-4-Hydroxymandelonitrile <=> Dhurrin. Dhurrin + H2O <=> (S)-4-Hydroxymandelonitrile + beta-D-Glucose (R10035, EC 3.2.1.21). Catalysed by beta-glucosidase: JZ786_02145.
  Reduced FMN <=> Prenylated FMNH2. Dimethylallyl phosphate + Reduced FMN <=> Prenylated FMNH2 + Orthophosphate (R11225, EC 2.5.1.129). Catalysed by flavin prenyltransferase: JZ786_23140.
  S-(Hydroxymethyl)glutathione <=> S-Formylglutathione. S-(Hydroxymethyl)glutathione + NAD+ <=> S-Formylglutathione + NADH + H+ (R06983, EC 1.1.1.284). Catalysed by S-(hydroxymethyl)glutathione dehydrogenase / alcohol dehydrogenase: JZ786_22385.
  Methylamine <=> N-Methyl-L-glutamate. Methylamine + L-Glutamate <=> Ammonia + N-Methyl-L-glutamate (R01586, EC 2.1.1.21). Catalysed by methylamine---glutamate N-methyltransferase subunit C: JZ786_01565.
  (GalNAc)2 (GlcA)1 (S)2 <=> DWA-2. G12336 + H2O <=> DWA-2 + N-Acetylgalactosamine 4-sulfate (R07825, EC 3.2.1.35). Catalysed by hyaluronoglucosaminidase: JZ786_13380.
  Molybdoenzyme molybdenum cofactor <=> Cytidylyl molybdenum cofactor. Molybdoenzyme molybdenum cofactor + CTP <=> Cytidylyl molybdenum cofactor + Diphosphate (R11582, EC 2.7.7.76). Catalysed by molybdenum cofactor cytidylyltransferase: JZ786_00970.
  5-Oxoproline <=> L-Glutamate. ATP + 5-Oxoproline + 2 H2O <=> ADP + Orthophosphate + L-Glutamate (R00251, EC 3.5.2.9). Catalysed by 5-oxoprolinase (ATP-hydrolysing) subunit A: JZ786_04765.
  Propanoate <=> Propanoyl-CoA. ATP + Propanoate + CoA <=> AMP + Diphosphate + Propanoyl-CoA (R00925, EC 6.2.1.1). Catalysed by acetyl-CoA synthetase: acs, JZ786_08955.
  D-Tagatose 6-phosphate <=> D-Tagatose 1,6-bisphosphate. D-Tagatose 6-phosphate + ATP <=> D-Tagatose 1,6-bisphosphate + ADP (R03236, EC 2.7.1.11). Catalysed by 6-phosphofructokinase 1: pfkA; ATP-dependent phosphofructokinase / diphosphate-dependent phosphofructokinase: JZ786_10465.
  D-Tagatose 1,6-bisphosphate <=> D-Glyceraldehyde 3-phosphate. D-Tagatose 1,6-bisphosphate <=> Glycerone phosphate + D-Glyceraldehyde 3-phosphate (R01069, EC 4.1.2.40). Catalysed by tagatose 1,6-diphosphate aldolase GatY/KbaY: JZ786_10470.
  D-Tagatose 6-phosphate <=> D-Tagatose 1,6-bisphosphate. CTP + D-Tagatose 6-phosphate <=> CDP + D-Tagatose 1,6-bisphosphate (R03237, EC 2.7.1.11). Catalysed by 6-phosphofructokinase 1: pfkA.
  D-Tagatose 6-phosphate <=> D-Tagatose 1,6-bisphosphate. UTP + D-Tagatose 6-phosphate <=> UDP + D-Tagatose 1,6-bisphosphate (R03238, EC 2.7.1.11). Catalysed by 6-phosphofructokinase 1: pfkA.
  D-Tagatose 6-phosphate <=> D-Tagatose 1,6-bisphosphate. ITP + D-Tagatose 6-phosphate <=> IDP + D-Tagatose 1,6-bisphosphate (R03239, EC 2.7.1.11). Catalysed by 6-phosphofructokinase 1: pfkA.
  myo-Inositol 4-phosphate <=> myo-Inositol. myo-Inositol 4-phosphate + H2O <=> myo-Inositol + Orthophosphate (R01186, EC 3.1.3.25). Catalysed by myo-inositol-1(or 4)-monophosphatase: JZ786_09330.
  4-Aminobutyraldehyde <=> 4-Aminobutanoate. 4-Aminobutyraldehyde + NADP+ + H2O <=> 4-Aminobutanoate + NADPH + H+ (R01986, EC 1.2.1.3). Catalysed by aldehyde dehydrogenase (NAD+): JZ786_10680, JZ786_13230.
  4-Aminobutyraldehyde <=> 4-Aminobutanoate. 4-Aminobutyraldehyde + NAD+ + H2O <=> 4-Aminobutanoate + NADH + H+ (R02549, EC 1.2.1.3). Catalysed by aldehyde dehydrogenase (NAD+): JZ786_10680, JZ786_13230.
  5-Hydroxy-N-formylkynurenine <=> 5-Hydroxykynurenine. 5-Hydroxy-N-formylkynurenine + H2O <=> 5-Hydroxykynurenine + Formate (R04911, EC 3.5.1.9). Catalysed by arylformamidase: JZ786_08900.
  3,4-Dihydroxymandelaldehyde <=> 3,4-Dihydroxyphenylethyleneglycol. 3,4-Dihydroxyphenylethyleneglycol + NAD+ <=> 3,4-Dihydroxymandelaldehyde + NADH + H+ (R04880, EC 1.1.1.1). Catalysed by alcohol dehydrogenase: JZ786_02195, JZ786_16995; S-(hydroxymethyl)glutathione dehydrogenase / alcohol dehydrogenase: JZ786_22385; alcohol dehydrogenase, propanol-preferring: JZ786_19245.
  Creatinine <=> Creatine. Creatinine + H2O <=> Creatine (R01884, EC 3.5.2.10). Catalysed by creatinine amidohydrolase: JZ786_08675, JZ786_10525, JZ786_10860.
  N-Methylhydantoin <=> N-Carbamoylsarcosine. ATP + N-Methylhydantoin + 2 H2O <=> ADP + Orthophosphate + N-Carbamoylsarcosine (R03187, EC 3.5.2.14). Catalysed by N-methylhydantoinase A: JZ786_23560.
  L-Glutamate 5-semialdehyde <=> L-Glutamate. L-Glutamate 5-semialdehyde + NAD+ + H2O <=> L-Glutamate + NADH + H+ (R00245, EC 1.2.1.88). Catalysed by 1-pyrroline-5-carboxylate dehydrogenase: pruA.
  3'-Phosphoadenylyl sulfate <=> Adenylyl sulfate. 3'-Phosphoadenylyl sulfate + H2O <=> Adenylyl sulfate + Orthophosphate (R00508, EC 3.1.3.7). Catalysed by 3'(2'), 5'-bisphosphate nucleotidase: cysQ (JZ786_21275); bifunctional oligoribonuclease and PAP phosphatase NrnA: JZ786_12340.
  D-Galactose <=> D-Tagatose (R13545, EC 5.3.1.4). Catalysed by L-arabinose isomerase: araA.
  Arabinan <=> L-Arabinose. Arabinan + H2O <=> Arabinan + L-Arabinose (R01762, EC 3.2.1.55). Catalysed by alpha-L-arabinofuranosidase: JZ786_10365.
  Lactose <=> alpha-D-Glucose + D-Galactose. Lactose + H2O <=> alpha-D-Glucose + D-Galactose (R01678, EC 3.2.1.23). Catalysed by beta-galactosidase: JZ786_12555, JZ786_23955.
  Raffinose <=> Sucrose. Raffinose + H2O <=> D-Galactose + Sucrose (R01103, EC 3.2.1.22). Catalysed by alpha-galactosidase: JZ786_12560.
  Melibiose <=> D-Glucose. Melibiose + H2O <=> D-Galactose + D-Glucose (R01101, EC 3.2.1.22). Catalysed by alpha-galactosidase: JZ786_12560.
  D-Gal alpha 1->6D-Gal alpha 1->6D-Glucose <=> D-Galactose. D-Gal alpha 1->6D-Gal alpha 1->6D-Glucose + H2O <=> D-Galactose + Melibiose (R05549, EC 3.2.1.22). Catalysed by alpha-galactosidase: JZ786_12560.
  Raffinose <=> Stachyose. Stachyose + H2O <=> Raffinose + D-Galactose (R03634, EC 3.2.1.22). Catalysed by alpha-galactosidase: JZ786_12560.
  sn-Glycerol 3-phosphate <=> Glycerone phosphate. sn-Glycerol 3-phosphate + NAD+ <=> Glycerone phosphate + NADH + H+ (R00842, EC 1.1.1.94). Catalysed by glycerol-3-phosphate dehydrogenase (NAD(P)+): JZ786_14400.
  sn-Glycerol 3-phosphate <=> Glycerone phosphate. sn-Glycerol 3-phosphate + NADP+ <=> Glycerone phosphate + NADPH + H+ (R00844, EC 1.1.1.94). Catalysed by glycerol-3-phosphate dehydrogenase (NAD(P)+): JZ786_14400.
  sn-Glycerol 3-phosphate <=> Glycerol. ATP + Glycerol <=> ADP + sn-Glycerol 3-phosphate (R00847, EC 2.7.1.30). Catalysed by glycerol kinase: glpK (JZ786_22200).
  sn-Glycerol 3-phosphate <=> Glycerone phosphate. sn-Glycerol 3-phosphate + FAD <=> Glycerone phosphate + FADH2 (R00848, EC 1.1.5.3). Catalysed by glycerol-3-phosphate dehydrogenase: JZ786_22195.
  sn-Glycerol 3-phosphate <=> 1-Acyl-sn-glycerol 3-phosphate. Acyl phosphate + sn-Glycerol 3-phosphate <=> 1-Acyl-sn-glycerol 3-phosphate + Orthophosphate (R12241, EC 2.3.1.275). Catalysed by acyl phosphate:glycerol-3-phosphate acyltransferase: plsY (JZ786_14405).
  1,2-Diacyl-sn-glycerol <=> Phosphatidate. ATP + 1,2-Diacyl-sn-glycerol <=> ADP + Phosphatidate (R02240, EC 2.7.1.107). Catalysed by diacylglycerol kinase (ATP): JZ786_16465; diacylglycerol kinase (ATP): JZ786_01275.
  1,2-Diacyl-sn-glycerol <=> 3-D-Glucosyl-1,2-diacylglycerol. UDP-glucose + 1,2-Diacyl-sn-glycerol <=> UDP + 3-D-Glucosyl-1,2-diacylglycerol (R02689, EC 2.4.1.315). Catalysed by processive 1,2-diacylglycerol beta-glucosyltransferase: JZ786_00590, JZ786_03245, JZ786_04810.
  3-D-Glucosyl-1,2-diacylglycerol <=> Diglucosyldiacylglycerol. 3-D-Glucosyl-1,2-diacylglycerol + UDP-glucose <=> Diglucosyldiacylglycerol + UDP (R04377, EC 2.4.1.315). Catalysed by processive 1,2-diacylglycerol beta-glucosyltransferase: JZ786_00590, JZ786_03245, JZ786_04810.
  N-Acetyl-D-glucosamine 6-phosphate <=> D-Glucosamine 6-phosphate. N-Acetyl-D-glucosamine 6-phosphate + H2O <=> D-Glucosamine 6-phosphate + Acetate (R02059, EC 3.5.1.25). Catalysed by N-acetylglucosamine-6-phosphate deacetylase: nagA (JZ786_10670), nagA (JZ786_21990).
  N-Acetyl-D-glucosamine 6-phosphate <=> N-Acetylmuramic acid 6-phosphate. (R)-Lactate + N-Acetyl-D-glucosamine 6-phosphate <=> N-Acetylmuramic acid 6-phosphate + H2O (R08555, EC 4.2.1.126). Catalysed by N-acetylmuramic acid 6-phosphate etherase: murQ (JZ786_01980), murQ (JZ786_22985).
  3-(Methylthio)propanoate <=> 1,2-Dihydroxy-5-(methylthio)pent-1-en-3-one. 1,2-Dihydroxy-5-(methylthio)pent-1-en-3-one + Oxygen <=> 3-(Methylthio)propanoate + Formate + CO (R07363, EC 1.13.11.53). Catalysed by 1,2-dihydroxy-3-keto-5-methylthiopentene dioxygenase: JZ786_04780.
  Lactosylceramide <=> Globotriaosylceramide. H2O + Globotriaosylceramide <=> D-Galactose + Lactosylceramide (R05961, EC 3.2.1.22). Catalysed by alpha-galactosidase: JZ786_12560.
  4-Deoxy-L-threo-hex-4-enopyranuronate <=> 5-Dehydro-4-deoxy-D-glucuronate (R13196, EC 4.2.99.25). Catalysed by unsaturated pyranuronate lyase: JZ786_21050.
  CDP-diacylglycerol <=> Phosphatidylglycerophosphate. CDP-diacylglycerol + sn-Glycerol 3-phosphate <=> CMP + Phosphatidylglycerophosphate (R01801, EC 2.7.8.5). Catalysed by CDP-diacylglycerol---glycerol-3-phosphate 3-phosphatidyltransferase: pgsA (JZ786_12455).
  CDP-diacylglycerol + Phosphatidylglycerol <=> Cardiolipin. Phosphatidylglycerol + CDP-diacylglycerol <=> Cardiolipin + CMP (R02030, EC 2.7.8.41). Catalysed by cardiolipin synthase (CMP-forming): JZ786_00330.
  Cardiolipin <=> Phosphatidylglycerol. 2 Phosphatidylglycerol <=> Cardiolipin + Glycerol (R07390, EC 2.7.8.-). Catalysed by cardiolipin synthase A/B: JZ786_09440, cls (JZ786_16365), cls (JZ786_20705).
  D-Glucose 6-phosphate <=> D-Glucose. ATP + D-Glucose <=> ADP + D-Glucose 6-phosphate (R00299, EC 2.7.1.2). Catalysed by glucokinase: JZ786_04075, JZ786_10635, JZ786_18290.
  D-Glucose 6-phosphate <=> D-Fructose 6-phosphate (R00771, EC 5.3.1.9). Catalysed by glucose-6-phosphate isomerase: JZ786_18405.
  D-Ornithine <=> 5-Amino-2-oxopentanoic acid. D-Ornithine + 2-Oxo acid <=> 5-Amino-2-oxopentanoic acid + D-Amino acid (R02459, EC 2.6.1.21). Catalysed by D-alanine transaminase: JZ786_09475.
  Lactosylceramide <=> Glucosylceramide. Lactosylceramide + H2O <=> Glucosylceramide + D-Galactose (R03355, EC 3.2.1.23). Catalysed by beta-galactosidase: JZ786_12555, JZ786_23955.
  Glutathione <=> Cys-Gly. Glutathione + H2O <=> Cys-Gly + L-Glutamate (R00494, EC 3.4.19.13). Catalysed by gamma-glutamyltranspeptidase / glutathione hydrolase: JZ786_02035.
  Cys-Gly <=> Glycine + L-Cysteine. Cys-Gly + H2O <=> L-Cysteine + Glycine (R00899, EC 3.4.11.1). Catalysed by leucyl aminopeptidase: JZ786_23060.
  Glutathione <=> (5-L-Glutamyl)-L-amino acid. Glutathione + L-Amino acid <=> Cys-Gly + (5-L-Glutamyl)-L-amino acid (R01262, EC 2.3.2.2). Catalysed by gamma-glutamyltranspeptidase / glutathione hydrolase: JZ786_02035.
  R-S-Glutathione <=> R-S-Cysteinylglycine. R-S-Glutathione + H2O <=> R-S-Cysteinylglycine + L-Glutamate (R03916, EC 2.3.2.2). Catalysed by gamma-glutamyltranspeptidase / glutathione hydrolase: JZ786_02035.
  R-S-Cysteinylglycine <=> S-Substituted L-cysteine. R-S-Cysteinylglycine + H2O <=> S-Substituted L-cysteine + Glycine (R04951, EC 3.4.11.1). Catalysed by leucyl aminopeptidase: JZ786_23060.
  Glutathione disulfide <=> Glutathione. Hydrogen peroxide + 2 Glutathione <=> Glutathione disulfide + 2 H2O (R00274, EC 1.11.1.9). Catalysed by glutathione peroxidase: JZ786_02170.
  Nitroalkane <=> Nitrite. Ethylnitronate + Oxygen + Reduced FMN <=> Acetaldehyde + Nitrite + FMN + H2O (R00025, EC 1.13.12.16). Catalysed by nitronate monooxygenase: JZ786_01455.
  Peptide <=> L-Proline. Peptide + H2O <=> L-Proline + Peptide (R00135, EC 3.4.11.5). Catalysed by proline iminopeptidase: JZ786_08495, JZ786_10100, JZ786_18635.
  4-Hydroxy-2-oxoglutarate <=> Glyoxylate. 4-Hydroxy-2-oxoglutarate <=> Pyruvate + Glyoxylate (R00470, EC 4.1.3.42). Catalysed by 2-dehydro-3-deoxyphosphogluconate aldolase / (4S)-4-hydroxy-2-oxoglutarate aldolase: JZ786_19460, JZ786_22370.
  L-Asparagine <=> L-Aspartate. L-Asparagine + H2O <=> L-Aspartate + Ammonia (R00485, EC 3.5.1.1). Catalysed by L-asparaginase: JZ786_07980, JZ786_10810.
  Formamide <=> Ammonia. Formamide + H2O <=> Formate + Ammonia (R00524, EC 3.5.1.49). Catalysed by formamidase: JZ786_13325.
  L-Asparagine <=> L-Aspartate. ATP + L-Aspartate + L-Glutamine + H2O <=> AMP + Diphosphate + L-Asparagine + L-Glutamate (R00578, EC 6.3.5.4). Catalysed by asparagine synthase (glutamine-hydrolysing): asnB (JZ786_02340), asnB (JZ786_04670), asnB (JZ786_13190), asnB (JZ786_17825).
  ITP <=> IMP. ITP + H2O <=> IMP + Diphosphate (R00720, EC 3.6.1.66). Catalysed by XTP/dITP diphosphohydrolase: rdgB.
  ITP <=> IDP. ATP + IDP <=> ADP + ITP (R00722, EC 2.7.4.6). Catalysed by nucleoside-diphosphate kinase: ndk.
  Ethanol <=> Acetaldehyde. Ethanol + NAD+ <=> Acetaldehyde + NADH + H+ (R00754, EC 1.1.1.1). Catalysed by alcohol dehydrogenase: JZ786_02195, JZ786_16995; S-(hydroxymethyl)glutathione dehydrogenase / alcohol dehydrogenase: JZ786_22385; alcohol dehydrogenase, propanol-preferring: JZ786_19245.

Name of this pathway: Metabolic pathways - Alicyclobacillus mengziensis
KEGG pathway afx01100
